One subsystem of SRR9220193.asm1 (Gibbons-Lab/2021_microbiome_course_data), a genome-scale metabolic model of an organism or community that the file does not name: 4 reactions and 2 genes.
The model file names no subsystems; reactions are grouped by the subsystem or pathway that their identifiers have in BiGG, VMH, KEGG or MetaCyc, so a group may be only a fragment of its pathway.

reaction | equation | compartment | EC | gene rule | PMID
APAT_1 | ATP + Propionate (n-C3:0) ⇌ Propionyladenylate + Diphosphate | cytosol | - | k141_107_54 | -
PACPT_1 | CoA + Propionyladenylate ⇌ AMP + Propanoyl-CoA | cytosol | - | k141_107_54 | -
Propionyl-CoA carboxylase | ATP + Bicarbonate + Propanoyl-CoA → ADP + H+ + (S)-Methylmalonyl-CoA + Phosphate | cytosol | 6.4.1.3 | k141_67_34 | -
(S)-Methylmalonate semialdehyde:NAD+ oxidoreductase (CoA-propanoylating) | CoA + (S)-Methylmalonate semialdehyde + NAD+ → CO2 + NADH + Propanoyl-CoA | cytosol | 1.2.1.27 | - | -

Genes: k141_107_54, k141_67_34

Subsystem: Propanoate metabolism